One subsystem of AGORA2 Escherichia coli 2720900, a genome-scale metabolic model of Escherichia coli 2720900, version 2.01: 16 reactions and 20 genes.

- D-ribulose 5-phosphate(2-) => 3,4-dihydroxy-2-butanone 4-phosphate + Formate + H+ in the cytosol. 3,4-Dihydroxy-2-butanone-4-phosphate synthase (EC 4.1.99.12), encoded by 1116120.3.3631_6.peg.
- 4-(1-D-Ribitylamino)-5-aminouracil + 3,4-dihydroxy-2-butanone 4-phosphate => 6,7-Dimethyl-8-(1-D-ribityl)lumazine + 2 H2O + phosphate in the cytosol. riboflavin synthase (EC 2.5.1.9), encoded by 1116120.3.679_8.peg.
- 2 6,7-Dimethyl-8-(1-D-ribityl)lumazine => 4-(1-D-Ribitylamino)-5-aminouracil + Riboflavin in the cytosol. riboflavin synthase (EC 2.5.1.9), encoded by 1116120.3.2105_10.peg.
- CTP + Riboflavin <=> CDP + FMN + H+ in the cytosol. CTP:riboflavin 5-phosphotransferase, encoded by WP_001297158.1.
- FMN + H2O => phosphate + Riboflavin in the cytosol. Acid Phosphatase (FMN) (EC 3.1.3.2), encoded by WP_000114234.1.
- ATP + Riboflavin => ADP + FMN + H+ in the cytosol. Riboflavin Kinase (EC 2.7.1.26), encoded by 1116120.3.157_19_17.peg.
- ATP + FMN + H+ => FAD + Diphosphate in the cytosol. FMN Adenylyltransferase (EC 2.7.7.2), encoded by 1116120.3.157_19_17.peg.
- FMN + H+ + NADH => Reduced FMN + NAD+ in the cytosol. FMN reductase (EC 1.5.1.29), encoded by WP_001028095.1 or EC2720900_RS19050.
- 2,5-Diamino-6-(ribosylamino)-4-(3H)-pyrimidinone 5-phosphate + H2O + H+ => 5-Amino-6-(5-phosphoribosylamino)uracil + Ammonium in the cytosol. diaminohydroxyphosphoribosylaminopryrimidine deaminase (25drapp) (EC 3.5.4.26), encoded by 1116120.3.678_2_5.peg.
- 5-Amino-6-(5-phosphoribosylamino)uracil + H+ + NADPH => 5-Amino-6-(5-phosphoribitylamino)uracil + NADP+ in the cytosol. 5-amino-6-(5-phosphoribosylamino)uracil reductase (EC 1.1.1.193), encoded by 1116120.3.678_2_5.peg.
- 5-Amino-6-(5-phosphoribitylamino)uracil + H2O => 4-(1-D-Ribitylamino)-5-aminouracil + phosphate in the cytosol. pyrimidine phosphatase (EC 3.1.3.-), encoded by WP_001299673.1.
- 4 Fe2+ + 4 H+ + O2 => 4 Fe3+ + 2 H2O in the cytosol. Ferroxidase (EC 1.16.3.1), encoded by EC2720900_RS19710.
- GTP + 3 H2O => 2,5-Diamino-6-hydroxy-4-(5-phosphoribosylamino)-pyrimidine + Formate + 2 H+ + Diphosphate in the cytosol. GTP cyclohydrolase II (EC 3.5.4.25), encoded by 1116120.3.1656.peg.
- 2,5-Diamino-6-hydroxy-4-(5-phosphoribosylamino)-pyrimidine + H2O + H+ => 5-Amino-6-(5-phosphoribosylamino)uracil + Ammonium in the cytosol. diaminohydroxyphosphoribosylaminopyrimidine deaminase (EC 3.5.4.26), encoded by (EC2720900_RS21840 and EC2720900_RS21840) or (EC2720900_RS09285 or WP_001295158.1).
- ATP + GTP => AMP + Guanosine 3-diphosphate 5-triphosphate + H+ in the cytosol. GTP diphosphokinase (EC 2.7.6.5), encoded by EC2720900_RS09850 or EC2720900_RS04565 or WP_000226815.1.
- H2O + NMN => phosphate + N-Ribosylnicotinamide in the cytosol. 5-Nucleotidase (dTMP) (EC 3.1.3.35, 3.1.3.5, 3.1.3.89), encoded by EC2720900_RS21495 or EC2720900_RS02925.

Subsystem: Vitamin B2 metabolism